AGORA2 Acinetobacter baumannii AB900: Nucleotide salvage pathway
Organism: Acinetobacter baumannii AB900
3 reactions and 2 genes.

1. Guanine Phosphoribosyltransferase, EC 2.4.2.22, 2.4.2.7, 2.4.2.8
   Guanine + 5-Phospho-alpha-D-ribose 1-diphosphate => GMP + Diphosphate  (cytosol)
   Genes: ABBFB_RS16240

2. Hypoxanthine Phosphoribosyltransferase (Hypoxanthine), EC 2.4.2.8
   Hypoxanthine + 5-Phospho-alpha-D-ribose 1-diphosphate => IMP + Diphosphate  (cytosol)
   Genes: ABBFB_RS16240

3. uracil phosphoribosyltransferase, EC 2.4.2.9
   5-Phospho-alpha-D-ribose 1-diphosphate + uracil => Diphosphate + UMP  (cytosol)
   Genes: unknown gene and ABBFB_RS03110

Genes: ABBFB_RS16240, ABBFB_RS03110